MetaCyc:L-methionine biosynthesis II in an organism or community that the file does not name
Subsystem of Model Exported from COBRA Toolbox (emilpaulitz/PCM), a genome-scale metabolic model of an organism or community that the file does not name. It holds 4 reactions and 2 genes.

1. H-Ser kinase (HSerK_h), EC 2.7.1.39
   Adenosine 5-triphosphate + Homoserine + 0.216762 prot_G00597 => Adenosine 5-diphosphate + H+, proton + O-Phosphohomoserine  (chloroplast)
   Genes: ATJea_2G17300

2. 5-Methyltetrahydropteroyltri-L-glutamate:L-homocysteine S-methyltransferase (R04405), EC 2.1.1.14
   5-Methyltetrahydropteroyltri-L-glutamate + Homocysteine + 35.1426 prot_G01498 => L-Methionine + Tetrahydropteroyltri-L-glutamate  (chloroplast)
   Genes: ATJea_5G28540

3. R11100, EC 4.1.99.1, 4.1.99.2, 4.3.1.17, 4.3.3.8
   Dehydroalanine + 0.448082 prot_standard => 2-Iminopropanoate  (chloroplast)
   Note: Evidence and GPR from Uniprot or BRENDA

4. 2-iminopropanoate aminohydrolase (R11099), EC 3.5.99.10, 4.1.99.1, 4.1.99.2, 4.3.1.17
   H2O, water + 2-Iminopropanoate + 0.448082 prot_standard => Pyruvate + Ammonia  (chloroplast)
   Note: Evidence and GPR from Uniprot or BRENDA